1496.3078.PATRIC.KEGGprot.bhi (csbl/cdifficile_diet_interactions): Styrene degradation
Organism: an organism or community that the file does not name
3 reactions and 6 genes.
The model file names no subsystems; reactions are grouped by the subsystem or pathway that their identifiers have in BiGG, VMH, KEGG or MetaCyc, so a group may be only a fragment of its pathway.
Gene identifiers with a prefix, such as cdf:CD630_28420, appear to be sequence matches in KEGG and can belong to other species.

- NH3 + PACT -> Benzyl cyanide + 2 H2O + H+ in the cytosol. NIT2 (NITRILASE 2) (EC 3.5.5.1), encoded by cdf:CD630_28420 or lrs:PX52LOC_04805.
- Acrylamide + H2O -> Acrylate + NH3 in the cytosol. Acrylamidase (EC 3.5.1.4), encoded by vei:Veis_0353 or fbt:D770_25305 or lagg:B0E33_10030.
- 2-Hydroxy-6-oxoocta-2,4,7-trienoate + H2O -> Oxopent-4-enoate + H+ + Acrylate in the cytosol. 2-Hydroxy-6-oxoocta-2,4,7-trienoate formylhydrolase (EC 3.7.1.9), encoded by pnp:IJ22_48610.